Tryptophan metabolism - Acinetobacter baumannii BJAB0868
KEGG pathway abaj00380
Organism: Acinetobacter baumannii BJAB0868 (Prokaryotes > Bacteria > other Gammaproteobacteria > Acinetobacter)
The steps and any description are KEGG's general ones. This genome's genes are matched to them by orthology.
Only part of this genome's gene assignments is listed here.
Class: Metabolism > Amino acid metabolism

## Reactions
L-Formylkynurenine => L-Kynurenine. L-Formylkynurenine + H2O <=> Formate + L-Kynurenine (R01959, EC 3.5.1.9). Catalysed by arylformamidase: BJAB0868_02211.
3-Hydroxy-L-kynurenine => 3-Hydroxyanthranilate. 3-Hydroxy-L-kynurenine + H2O <=> 3-Hydroxyanthranilate + L-Alanine (R02668, EC 3.7.1.3). Catalysed by kynureninase: BJAB0868_02213.
3-Hydroxyanthranilate => Cinnavalininate. 2 3-Hydroxyanthranilate + 4 Oxygen <=> Cinnavalininate + 2 Superoxide + 2 Hydrogen peroxide + 2 H+ (R02670, EC 1.11.1.21, 1.11.1.6). Catalysed by catalase: BJAB0868_01471, BJAB0868_01539, BJAB0868_02073; catalase-peroxidase: BJAB0868_00466.
Indole-3-acetaldehyde => Indole-3-acetate. Indole-3-acetaldehyde + NAD+ + H2O <=> Indole-3-acetate + NADH + H+ (R02678, EC 1.2.1.3). Catalysed by aldehyde dehydrogenase (NAD+): BJAB0868_02649.
(Indol-3-yl)acetamide => Indole-3-acetate. (Indol-3-yl)acetamide + H2O <=> Indole-3-acetate + Ammonia (R03096, EC 3.5.1.4). Catalysed by amidase: BJAB0868_02115.
L-Formylkynurenine => Formylanthranilate. L-Formylkynurenine + H2O <=> Formylanthranilate + L-Alanine (R03936, EC 3.7.1.3). Catalysed by kynureninase: BJAB0868_02213.
Formylanthranilate => Anthranilate. Formylanthranilate + H2O <=> Formate + Anthranilate (R00988, EC 3.5.1.9). Catalysed by arylformamidase: BJAB0868_02211.
L-Kynurenine => Anthranilate. L-Kynurenine + H2O <=> Anthranilate + L-Alanine (R00987, EC 3.7.1.3). Catalysed by kynureninase: BJAB0868_02213.
2-Oxoadipate => Glutaryl-CoA. 2-Oxoadipate + CoA + NAD+ <=> Glutaryl-CoA + CO2 + NADH + H+ (R01933, EC 1.2.1.-). Catalysed by dihydrolipoyl dehydrogenase: BJAB0868_01861, BJAB0868_02921, BJAB0868_03228; 2-oxoglutarate dehydrogenase E2 component (dihydrolipoamide succinyltransferase): BJAB0868_02922.
Glutaryl-CoA => Crotonoyl-CoA. Glutaryl-CoA + Electron-transferring flavoprotein <=> Crotonoyl-CoA + Reduced electron-transferring flavoprotein + CO2 (R02488, EC 1.3.8.6). Catalysed by glutaryl-CoA dehydrogenase: BJAB0868_00719.
Crotonoyl-CoA => (S)-3-Hydroxybutanoyl-CoA. (S)-3-Hydroxybutanoyl-CoA <=> Crotonoyl-CoA + H2O (R03026, EC 4.2.1.17). Catalysed by enoyl-CoA hydratase: BJAB0868_00149, BJAB0868_01455, BJAB0868_01507; 3-hydroxyacyl-CoA dehydrogenase / enoyl-CoA hydratase / 3-hydroxybutyryl-CoA epimerase: BJAB0868_03148; 3-hydroxyacyl-CoA dehydrogenase / enoyl-CoA hydratase / 3-hydroxybutyryl-CoA epimerase / enoyl-CoA isomerase: BJAB0868_00369.
(S)-3-Hydroxybutanoyl-CoA => Acetoacetyl-CoA. (S)-3-Hydroxybutanoyl-CoA + NAD+ <=> Acetoacetyl-CoA + NADH + H+ (R01975, EC 1.1.1.35). Catalysed by 3-hydroxyacyl-CoA dehydrogenase / enoyl-CoA hydratase / 3-hydroxybutyryl-CoA epimerase: BJAB0868_03148; 3-hydroxyacyl-CoA dehydrogenase / enoyl-CoA hydratase / 3-hydroxybutyryl-CoA epimerase / enoyl-CoA isomerase: BJAB0868_00369.
Acetoacetyl-CoA => Acetyl-CoA. 2 Acetyl-CoA <=> CoA + Acetoacetyl-CoA (R00238, EC 2.3.1.9). Catalysed by acetyl-CoA C-acetyltransferase: BJAB0868_01890, BJAB0868_02294, BJAB0868_03137, BJAB0868_03147.
5-Hydroxy-N-formylkynurenine => 5-Hydroxykynurenine. 5-Hydroxy-N-formylkynurenine + H2O <=> 5-Hydroxykynurenine + Formate (R04911, EC 3.5.1.9). Catalysed by arylformamidase: BJAB0868_02211.
5-Hydroxyindoleacetaldehyde => 5-Hydroxyindoleacetate. 5-Hydroxyindoleacetaldehyde + NAD+ + H2O <=> 5-Hydroxyindoleacetate + H+ + NADH (R04903, EC 1.2.1.3). Catalysed by aldehyde dehydrogenase (NAD+): BJAB0868_02649.
